# Cardiolipin Biosynthesis CL(10:0(3-OH)/10:0(3-OH)/10:0(3-OH)/10:0(3-OH)) (SMP0670923)

Organism: Escherichia coli (strain ATCC 55124 / KO11)
Category: Metabolite Pathway / Metabolic
Propagated by homology from SMP0631290

## Summary
Phospholipids are membrane components in E. coli. The major phospholipids of E. coli are phosphatidylethanolamine, phosphatidylglycerol, and cardiolipin. All phospholipids contain sn-glycerol-3-phosphate esterified with fatty acids at the sn-1 and sn-2 positions. The reaction starts from a glycerone phosphate (dihydroxyacetone phosphate) produced in glycolysis. The glycerone phosphate is transformed into an sn-glycerol 3-phosphate (glycerol 3 phosphate) by NADPH-driven glycerol-3-phosphate dehydrogenase. sn-Glycerol 3-phosphate is transformed to a 1-acyl-sn-glycerol 3-phosphate (lysophosphatidic acid). This can be achieved by an sn-glycerol-3-phosphate acyltransferase that interacts either with a long-chain acyl-CoA or with an acyl-[acp]. The 1-acyl-sn-glycerol 3-phosphate is transformed into a 1,2-diacyl-sn-glycerol 3-phosphate (phosphatidic acid) through a 1-acylglycerol-3-phosphate O-acyltransferase. This compound is then converted into a CPD-diacylglycerol through a CTP phosphatidate cytididyltransferase. CPD-diacylglycerol can be transformed either into an L-1-phosphatidylserine or an L-1-phosphatidylglycerol-phosphate through a phosphatidylserine synthase or a phosphatidylglycerophosphate synthase, respectively. The L-1-phosphatidylserine transforms into L-1-phosphatidylethanolamine through a phosphatidylserine decarboxylase. On the other hand, L-1-phosphatidylglycerol-phosphate gets transformed into an L-1-phosphatidyl-glycerol through a phosphatidylglycerophosphatase. These 2 products combine to produce a cardiolipin and an ethanolamine. The L-1 phosphatidyl-glycerol can also interact with cardiolipin synthase resulting in a glycerol and a cardiolipin.